One subsystem of 264.27 (emmamglass/PATHGENN), a genome-scale metabolic model of Francisella tularensis subsp. novicida: 36 reactions.
The model file names no subsystems; reactions are grouped by the subsystem or pathway that their identifiers have in BiGG, VMH, KEGG or MetaCyc, so a group may be only a fragment of its pathway.

1. manganese transport in via permease (no H+)
   Mn2+ [extracellular] -> Mn2+ [cytosol]

2. L-leucine transport via diffusion (extracellular to periplasm)
   L-Leucine [extracellular] -> L-Leucine [cytosol]

3. cobalt (Co+2) transport via diffusion (extracellular to periplasm)
   Co2+ [extracellular] -> Co2+ [cytosol]

4. L-methionine transport via diffusion (extracellular to periplasm)
   L-Methionine [extracellular] -> L-Methionine [cytosol]

5. Trans-Rxnbwi-115362.Ce.Maizeexp.Val_Val
   L-Valine [extracellular] -> L-Valine [cytosol]

6. Trans-Rxnavi-26433.Ce.Brachyexp.2-Deoxyribose_2-Deoxyribose
   Thyminose [extracellular] -> Thyminose [cytosol]

7. L-histidine transport via diffusion (extracellular to periplasm)
   L-Histidine [extracellular] -> L-Histidine [cytosol]

8. L-lysine transport via diffusion (extracellular to periplasm)
   L-Lysine [extracellular] -> L-Lysine [cytosol]

9. L-cysteine transport via diffusion (extracellular to periplasm)
   L-Cysteine [extracellular] -> L-Cysteine [cytosol]

10. Riboflavin permease
   Riboflavin [extracellular] -> Riboflavin [cytosol]

11. tryptophan uptake
   L-Tryptophan [extracellular] -> L-Tryptophan [cytosol]

12. magnesium transport in/out via permease (no H+), EC 1.A.35.-.-
   Mg [extracellular] -> Mg [cytosol]

13. calcium (Ca+2) transport via diffusion (extracellular to periplasm)
   Ca2+ [extracellular] -> Ca2+ [cytosol]

14. L-arginine transport via diffusion (extracellular to periplasm)
   L-Arginine [extracellular] -> L-Arginine [cytosol]

15. Nicotinamide Transport
   Nicotinamide [extracellular] -> Nicotinamide [cytosol]

16. L-tyrosine transport via diffusion (extracellular to periplasm)
   L-Tyrosine [extracellular] -> L-Tyrosine [cytosol]

17. Vitamin B6 Transport (Plasma Membrane)
   Pyridoxol [extracellular] -> Pyridoxol [cytosol]

18. Folate Transport (Plasma Membrane)
   Folate [extracellular] -> Folate [cytosol]

19. L-Leucine Transport In Via Sodium Symport
   L-Leucine [extracellular] + Na+ [extracellular] -> L-Leucine [cytosol] + Na+ [cytosol]

20. phosphate transport via diffusion (extracellular to periplasm)
   Phosphate [extracellular] -> Phosphate [cytosol]

21. chloride (Cl-1) transport via diffusion (extracellular to periplasm)
   Cl- [extracellular] -> Cl- [cytosol]

22. TRANS-RXN0-240.cp
   BIOT [extracellular] -> BIOT [cytosol]

23. Hypoxanthine transport via diffusion (extracellular to periplasm)
   HYXN [extracellular] -> HYXN [cytosol]

24. Potassium uptake, EC 1.A.1.-.-
   K+ [extracellular] -> K+ [cytosol]

25. L-isoleucine transport via diffusion (extracellular to periplasm)
   L-Isoleucine [extracellular] -> L-Isoleucine [cytosol]

26. L-phenylalanine transport via diffusion (extracellular to periplasm)
   L-Phenylalanine [extracellular] -> L-Phenylalanine [cytosol]

27. aspartate-glutamate peroxisomal shuttle
   L-Glutamate [extracellular] + L-Aspartate [extracellular] -> L-Glutamate [cytosol] + L-Aspartate [cytosol]

28. L-threonine transport via diffusion (extracellular to periplasm)
   L-Threonine [extracellular] -> L-Threonine [cytosol]

29. Trans-Rxnbwi-115362.Ce.Maizeexp.Gly_Gly
   Glycine [extracellular] -> Glycine [cytosol]

30. cytosine transport via diffusion (extracellular to periplasm)
   Cytosine [extracellular] -> Cytosine [cytosol]

31. L-glutamine transport via diffusion (extracellular to periplasm)
   L-Glutamine [extracellular] -> L-Glutamine [cytosol]

32. glucose transport via diffusion (extracellular to periplasm)
   D-Glucose [extracellular] -> D-Glucose [cytosol]

33. Na+/Proline-L Symporter
   L-Proline [extracellular] + Na+ [extracellular] -> L-Proline [cytosol] + Na+ [cytosol]

34. L-serine via sodium symport (periplasm)
   L-Serine [extracellular] + Na+ [extracellular] -> L-Serine [cytosol] + Na+ [cytosol]

35. Alanine-Sodium Symporter
   L-Alanine [extracellular] + Na+ [extracellular] -> L-Alanine [cytosol] + Na+ [cytosol]

36. Trans-Rxnbwi-115362.Ce.Maizeexp.Asn_Asn
   L-Asparagine [extracellular] -> L-Asparagine [cytosol]

Subsystem: Transport